Purine and Pyrimidine Biosynthesis in an organism or community that the file does not name
Subsystem of NP_bin_54_pep (JianfengLiu1/Biohydrogen_GEMs_iMeta), a genome-scale metabolic model of an organism or community that the file does not name. It holds 16 reactions and 12 genes.
The model file names no subsystems; reactions are grouped by the subsystem or pathway that their identifiers have in BiGG, VMH, KEGG or MetaCyc, so a group may be only a fragment of its pathway.

1. Aspartate carbamoyltransferase (ASPCT), EC 2.1.3.2
   L-Aspartate + Carbamoyl phosphate → N-Carbamoyl-L-aspartate + H+ + Phosphate  (cytosol)
   Genes: NP_bin_54_GM000469 and NP_bin_54_GM000470

2. Dihydroorotase (DHORTS), EC 3.5.2.3
   (S)-Dihydroorotate + H2O ⇌ N-Carbamoyl-L-aspartate + H+  (cytosol)
   Genes: NP_bin_54_GM001013

3. Dihydoorotic acid dehydrogenase (quinone8) (DHORD2)
   (S)-Dihydroorotate + Ubiquinone-8 → Orotate + Ubiquinol-8  (cytosol)
   Genes: NP_bin_54_GM001014

4. Dihydoorotic acid dehydrogenase  irreversible (DHORDi), EC 1.3.99.11
   (S)-Dihydroorotate + O2 → Hydrogen peroxide + Orotate  (cytosol)
   Genes: NP_bin_54_GM001015 or (NP_bin_54_GM001014 and NP_bin_54_GM001015)

5. Glutamine phosphoribosyldiphosphate amidotransferase (GLUPRT), EC 2.4.2.14
   L-Glutamine + H2O + 5-Phospho-alpha-D-ribose 1-diphosphate → L-Glutamate + Diphosphate + 5-Phospho-beta-D-ribosylamine  (cytosol)
   Genes: NP_bin_54_GM000345

6. Phosphoribosylglycinamide synthase (PRAGSr), EC 6.3.4.13
   ATP + Glycine + 5-Phospho-beta-D-ribosylamine ⇌ ADP + N1-(5-Phospho-D-ribosyl)glycinamide + H+ + Phosphate  (cytosol)
   Genes: NP_bin_54_GM000374

7. Phosphoribosylglycinamide formyltransferase (GARFT), EC 2.1.2.2
   10-Formyltetrahydrofolate + N1-(5-Phospho-D-ribosyl)glycinamide ⇌ N2-Formyl-N1-(5-phospho-D-ribosyl)glycinamide + H+ + 5,6,7,8-Tetrahydrofolate  (cytosol)

8. Phosphoribosylformylglycinamidine synthase (PRFGS), EC 6.3.5.3
   ATP + N2-Formyl-N1-(5-phospho-D-ribosyl)glycinamide + L-Glutamine + H2O → ADP + 2-(Formamido)-N1-(5-phospho-D-ribosyl)acetamidine + L-Glutamate + 2 H+ + Phosphate  (cytosol)
   Genes: NP_bin_54_GM000940

9. Phosphoribosylaminoimidazole synthase (PRAIS), EC 6.3.3.1
   ATP + 2-(Formamido)-N1-(5-phospho-D-ribosyl)acetamidine → ADP + 5-amino-1-(5-phospho-D-ribosyl)imidazole + H+ + Phosphate  (cytosol)
   Genes: NP_bin_54_GM000344

10. Phosphoribosylaminoimidazolecarboxamide formyltransferase (AICART), EC 2.1.2.3
   10-Formyltetrahydrofolate + 5-Amino-1-(5-Phospho-D-ribosyl)imidazole-4-carboxamide ⇌ 5-Formamido-1-(5-phospho-D-ribosyl)imidazole-4-carboxamide + 5,6,7,8-Tetrahydrofolate  (cytosol)
   Genes: NP_bin_54_GM000375

11. IMP cyclohydrolase (IMPC), EC 2.1.2.3, 3.5.4.10
   H2O + IMP ⇌ 5-Formamido-1-(5-phospho-D-ribosyl)imidazole-4-carboxamide  (cytosol)

12. IMP dehydrogenase (IMPD), EC 1.1.1.205
   H2O + IMP + NAD+ → H+ + NADH + Xanthosine 5'-phosphate  (cytosol)

13. GMP synthase (GMPS2), EC 6.3.5.2
   ATP + L-Glutamine + H2O + Xanthosine 5'-phosphate → AMP + L-Glutamate + GMP + 2 H+ + Diphosphate  (cytosol)
   Genes: NP_bin_54_GM000306

14. Phosphoribosylaminoimidazolesuccinocarboxamide synthase (PRASCSi), EC 6.3.2.6
   5-amino-1-(5-phospho-D-ribosyl)imidazole-4-carboxylate + L-Aspartate + ATP → (S)-2-[5-Amino-1-(5-phospho-D-ribosyl)imidazole-4-carboxamido]succinate + ADP + H+ + Phosphate  (cytosol)

15. Adenylosuccinate lyase (ADSL2r), EC 4.3.2.2
   (S)-2-[5-Amino-1-(5-phospho-D-ribosyl)imidazole-4-carboxamido]succinate ⇌ 5-Amino-1-(5-Phospho-D-ribosyl)imidazole-4-carboxamide + Fumarate  (cytosol)

16. YUMP synthetase (YUMPS)
   Alpha-D-Ribose 5-phosphate + Uracil ⇌ H2O + Pseudouridine 5 phosphate  (cytosol)
   Genes: NP_bin_54_GM000827